AGORA2 Cutibacterium acnes HL001PA1: Folate metabolism
Organism: Cutibacterium acnes HL001PA1
30 reactions and 29 genes.

1. 4-amino-4-deoxychorismate synthase (ADCS), EC 2.6.1.85
   chorismate + L-glutamine → 4-amino-4-deoxychorismate + L-glutamate  (cytosol)
   Genes: 765105.8.515_21_22.peg or 765105.8.515_21_22.peg

2. 4-aminobenzoate synthase (ADCL), EC 4.1.3.38
   4-amino-4-deoxychorismate → 4-Aminobenzoate + H+ + Pyruvate  (cytosol)
   Genes: 765105.8.2419.peg

3. dihydropteroate synthase (DHPS), EC 2.5.1.15
   2-Amino-4-hydroxy-6-hydroxymethyl-7,8-dihydropteridine + 4-Aminobenzoate → Dihydropteroate + H2O  (cytosol)
   Genes: (HMPREF9603_RS01765 or WP_002512993.1) or WP_002516846.1

4. dihydrofolate synthase (DHFS), EC 6.3.2.12
   ATP + Dihydropteroate + L-glutamate → ADP + 7,8-Dihydrofolate + H+ + phosphate  (cytosol)
   Genes: 765105.8.1360_11_19.peg

5. dihydrofolate reductase (DHFOR2), EC 1.5.1.3
   7,8-Dihydrofolate + NADP+ ⇌ Folate + NADPH  (cytosol)
   Genes: HMPREF9603_RS09775

6. Dihydrofolate Reductase (DHFR), EC 1.5.1.3
   7,8-Dihydrofolate + H+ + NADPH ⇌ NADP+ + 5,6,7,8-Tetrahydrofolate  (cytosol)
   Genes: 765105.8.207_12.peg

7. 5-Formyltetrahydrofolate:L-glutamate N-formiminotransferase (5MTHFGLUNFT)
   5-formyltetrahydrofolate(2-) + L-glutamate ⇌ H+ + N-Formyl-L-glutamate + 5,6,7,8-Tetrahydrofolate  (cytosol)
   Genes: HMPREF9603_RS0111040 or WP_002513517.1

8. TetrahydrofolateL-glutamate gamma-ligase (ADP-forming) (FPGS_tm), EC 6.3.2.17
   ATP + L-glutamate + 5,6,7,8-Tetrahydrofolate → ADP + H+ + phosphate + Tetrahydrofolyl-[Glu](2)  (cytosol)
   Genes: 765105.8.1360_11_19.peg

9. Formate-Tetrahydrofolate Ligase (FTHFL), EC 6.3.2.17
   ATP + Formate + 5,6,7,8-Tetrahydrofolate → 10-Formyltetrahydrofolate + ADP + phosphate  (cytosol)
   Genes: HMPREF9603_RS02820 or WP_032499753.1

10. Folylpolyglutamate Synthetase (10Fthf) (FPGS7), EC 6.3.2.17
   10-Formyltetrahydrofolate + ATP + 4 L-glutamate → 10-formyltetrahydrofolate-[Glu](5) + ADP + 3 H2O + H+ + phosphate  (cytosol)
   Genes: HMPREF9603_RS04630 and HMPREF9603_RS04630

11. formyltetrahydrofolate deformylase (FTHFD), EC 3.5.1.10
   10-Formyltetrahydrofolate + H2O → Formate + H+ + 5,6,7,8-Tetrahydrofolate  (cytosol)
   Genes: HMPREF9603_RS09460 or WP_002522125.1

12. Glutamate formiminotransferase (EC 2.1.2.5) @ Glutamate formyltransferase (GLUFORT)
   5-Formiminotetrahydrofolate + L-glutamate ⇌ N-Formimidoyl-L-glutamate + H+ + 5,6,7,8-Tetrahydrofolate  (cytosol)
   Genes: WP_002513517.1 or HMPREF9603_RS0111040

13. Glycine Cleavage System (GLYCL), EC 2.1.2.10
   Glycine + NAD+ + 5,6,7,8-Tetrahydrofolate → CO2 + 5,10-Methylenetetrahydrofolate + NADH + Ammonium  (cytosol)
   Genes: HMPREF9603_RS09415 or WP_002514751.1

14. methylenetetrahydrofolate reductase NADPH2 (METFR), EC 1.5.1.20
   5-Methyltetrahydrofolate + NADP+ ⇌ 2 H+ + 5,10-Methylenetetrahydrofolate + NADPH  (cytosol)

15. Methylenetetrahydrofolate Dehydrogenase (NADP) (MTHFD), EC 1.5.1.5
   5,10-Methylenetetrahydrofolate + NADP+ ⇌ 5,10-Methenyltetrahydrofolate + NADPH  (cytosol)
   Genes: HMPREF9603_RS09440 and HMPREF9603_RS09440

16. aminomethyltransferase (FOMETR)
   5-formyltetrahydrofolate(2-) + H+ ⇌ H2O + 5,10-Methenyltetrahydrofolate  (cytosol)
   Genes: WP_002514751.1 or HMPREF9603_RS09415

17. Methenyltetrahydrofolate Cyclohydrolase (MTHFC), EC 3.5.4.9
   H2O + 5,10-Methenyltetrahydrofolate ⇌ 10-Formyltetrahydrofolate + H+  (cytosol)
   Genes: (HMPREF9603_RS02820 or WP_032499753.1) or (HMPREF9603_RS09440 and HMPREF9603_RS09440)

18. rxn03005 (THFHL)
   N2-Formyl-N1-(5-phospho-D-ribosyl)glycinamide + 2 H+ + 5,6,7,8-Tetrahydrofolate ⇌ N1-(5-Phospho-D-ribosyl)glycinamide + H2O + 5,10-Methenyltetrahydrofolate  (cytosol)
   Genes: HMPREF9603_RS09415 or WP_002514751.1

19. dihydropteroate synthase (FOLD3), EC 2.5.1.15
   2-Amino-4-hydroxy-6-hydroxymethyl-7,8-dihydropteridine diphosphate + 4-Aminobenzoate → Dihydropteroate + Diphosphate  (cytosol)
   Genes: 765105.8.2029.peg

20. alkaline phosphatase (Dihydroneopterin) (AKP1), EC 3.1.3.1
   7,8-dihydroneopterin 3-triphosphate(4-) + 3 H2O → Dihydroneopterin + 2 H+ + 3 phosphate  (cytosol)
   Genes: WP_002513310.1 or WP_002512860.1 or WP_002547395.1 or WP_002547425.1

21. dihydroneopterin aldolase (DHNPA), EC 4.1.2.25
   Dihydroneopterin → 2-Amino-4-hydroxy-6-hydroxymethyl-7,8-dihydropteridine + glycolaldehyde  (cytosol)
   Genes: 765105.8.2030_7.peg

22. 2-amino-4-hydroxy-6-hydroxymethyldihydropteridine diphosphokinase (HPPK), EC 2.7.6.3
   2-Amino-4-hydroxy-6-hydroxymethyl-7,8-dihydropteridine + ATP → 2-Amino-4-hydroxy-6-hydroxymethyl-7,8-dihydropteridine diphosphate + AMP + H+  (cytosol)
   Genes: 765105.8.2031.peg

23. Meso-diaminopimelate D-dehydrogenase (DAPMDH), EC 1.4.1.16
   meso-2,6-Diaminoheptanedioate + H2O + NADP+ ⇌ H+ + L-2-Amino-6-oxopimelate + NADPH + Ammonium  (cytosol)
   Genes: 765105.8.935.peg

24. Dihydroneopterin triphosphate pyrophosphatase (DNTPPA), EC 3.6.1.-
   7,8-dihydroneopterin 3-triphosphate(4-) + H2O → Dihydroneopterin monophosphate + H+ + Diphosphate  (cytosol)

25. Dihydroneopterin monophosphate dephosphorylase (DNMPPA), EC 3.6.1.-
   Dihydroneopterin monophosphate + H2O → Dihydroneopterin + phosphate  (cytosol)

26. 5-Formethyltetrahydrofolate Cyclo-Ligase (FTHFCL), EC 6.3.3.2
   5-formyltetrahydrofolate(2-) + ATP → ADP + 5,10-Methenyltetrahydrofolate + phosphate  (cytosol)
   Genes: WP_002513232.1 or HMPREF9603_RS00700

27. GTP 7, 8-8, 9-Dihydrolase (r0120), EC 3.5.4.16
   GTP + H2O → Formamidopyrimidine nucleoside triphosphate  (cytosol)
   Genes: HMPREF9603_RS01805

28. Formamidopyrimidine Nucleoside Triphosphate 7, 8-8, 9-Dihydrolase (r0775), EC 3.5.4.16
   Formamidopyrimidine nucleoside triphosphate + H2O → 2,5-Diaminopyrimidine nucleoside triphosphate + Formate + H+  (cytosol)
   Genes: HMPREF9603_RS01805

29. GTP 7, 8-8, 9-Dihydrolase (r0777), EC 3.5.4.16
   2,5-Diaminopyrimidine nucleoside triphosphate → 2,5-Diamino-6-(5-triphosphoryl-3,4-trihydroxy-2-oxopentyl)- amino-4-oxopyrimidine  (cytosol)
   Genes: HMPREF9603_RS01805

30. 2-Amino-4-Hydroxy-6- (Erythro-1, 2, 3-Trihydroxypropyl) Dihydropteridine Triphosphate 7, 8-8, 9-Dihydrolase (r0708), EC 3.5.4.16
   7,8-dihydroneopterin 3-triphosphate(4-) + H2O → 2,5-Diamino-6-(5-triphosphoryl-3,4-trihydroxy-2-oxopentyl)- amino-4-oxopyrimidine  (cytosol)
   Genes: HMPREF9603_RS01805